AGORA2 Streptococcus pyogenes A20: Alanine and aspartate metabolism
Organism: Streptococcus pyogenes A20
5 reactions and 4 genes.

- L-alanine <=> D-alanine in the cytosol. Alanine Racemase (EC 5.1.1.1), encoded by A20_RS07580.
- 2 D-alanine + ATP => ADP + D-Alanyl-D-alanine + proton + hydrogenphosphate in the cytosol. D-alanine--D-alanine ligase (EC 6.3.2.4), no gene assigned.
- L-aspartate + ATP + Ammonium => AMP + L-asparagine + proton + Diphosphate in the cytosol. asparagine synthetase (EC 6.3.1.1), encoded by A20_RS06245.
- L-asparagine + Water => L-aspartate + Ammonium in the cytosol. L-Asparagine Amidohydrolase / Cyanoamino Acid Metabolism / Nitrogen Metabolism Ec:3.5.1.1 Ec:3.5.1.38, encoded by A20_RS07505.
- 2-Oxoglutarate + L-aspartate <=> L-glutamate + Oxaloacetate in the cytosol. Aspartate Transaminase (EC 2.6.1.1), encoded by A20_RS02755.